AGORA2 Lactobacillus paracasei UW1: Tyrosine metabolism
Organism: Lactobacillus paracasei UW1
6 reactions and 19 genes.
Reactions are grouped by the subsystem they have in other AGORA2 strains.

1. 3, 4-Dihydroxyphenylethyleneglycol:NAD+ Oxidoreductase, EC 1.1.1.1
   3,4-Dihydroxymandelaldehyde + proton + Nicotinamide adenine dinucleotide - reduced <=> 3,4-Dihydroxyphenylethyleneglycol + Nicotinamide adenine dinucleotide  (cytoplasm)
   Genes: LCAUW1_RS03175 or LCAUW1_RS09790 or WP_003597859.1
   Rhea 31150; KEGG R04880; MetaNetX MNXR94833

2. 3-Maleylpyruvate cis-trans-isomerase
   Maleylpyruvate <=> 3-Fumarylpyruvate  (cytoplasm)
   Genes: WP_004469711.1 or WP_003565921.1

3. prephenate dehydrogenase, EC 1.3.1.12
   Nicotinamide adenine dinucleotide + Prephenate => 3-(4-hydroxyphenyl)pyruvate + Carbon dioxide + Nicotinamide adenine dinucleotide - reduced  (cytoplasm)
   MetaNetX MNXR4402

4. 4-Hydroxyphenylpyruvate:oxygen oxidoreductase (decarboxylating)
   2 3-(4-hydroxyphenyl)pyruvate + O2 => 2 4-hydroxyphenylacetate + 2 Carbon dioxide  (cytoplasm)
   Genes: WP_003563444.1 or WP_003599544.1 or LCAUW1_RS05085 or WP_003599071.1 or LCAUW1_RS03535

5. Tyrosine Transaminase, EC 2.6.1.1, 2.6.1.5, 2.6.1.57, 2.6.1.9
   2-Oxoglutarate + L-tyrosine <=> 3-(4-hydroxyphenyl)pyruvate + L-glutamate  (cytoplasm)
   Genes: 1051660.3.1462_20.peg or 1051660.3.1512_21.peg or 1051660.3.2204_18.peg or 1051660.3.276_21.peg or 1051660.3.802_18.peg
   KEGG R00734; MetaNetX MNXR105000

6. ATP:[protein]-L-tyrosine O-phosphotransferase (receptor-type)
   ATP + proton + Protein tyrosine <=> Protein Tyrosine Phosphate + ADP  (cytoplasm)
   Genes: LCAUW1_RS06800 or WP_003570792.1 or WP_032788244.1 or WP_032787847.1